Lactobacillus fermentum 28-3-CHN (Tjmoutinho/Lactobacillus): Fatty acid biosynthesis
Organism: Limosilactobacillus fermentum
18 reactions and 4 genes.
The model file names no subsystems; reactions are grouped by the subsystem or pathway that their identifiers have in BiGG, VMH, KEGG or MetaCyc, so a group may be only a fragment of its pathway.

1. Dodecanoyl-[acyl-carrier protein]:malonyl-CoA C-acyltransferase(decarboxylating, oxoacyl- and enoyl-reducing), EC 1.3.1.9, 2.3.1.86
   NADH + 2 H+ + (2E)-Dodecenoyl-[acp] => NAD + Dodecanoyl-ACP  (cytosol)
   Genes: 575599_._3_._peg_._1200

2. dodecanoyl-[acyl-carrier-protein]:malonyl-[acyl-carrier-protein] C-acyltransferase (decarboxylating), EC 2.3.1.179, 2.3.1.180, 2.3.1.41
   Dodecanoyl-ACP + Malonyl-acyl-carrierprotein- => CO2 + 3-oxotetradecanoyl-acp + ACP  (cytosol)
   Genes: 575599_._3_._peg_._1206 and 575599_._3_._peg_._1210

3. [Acyl-carrier-protein] acetyltransferase
   CoA + H+ + hexadecanoyl-acp <=> Palmitoyl-CoA + ACP  (cytosol)
   Genes: 575599_._3_._peg_._1208

4. Malonyl-CoA:[acyl-carrier-protein] S-malonyltransferase, EC 2.3.1.39, 2.3.1.85, 2.3.1.86
   H+ + Malonyl-CoA + ACP <=> CoA + Malonyl-acyl-carrierprotein-  (cytosol)
   Genes: 575599_._3_._peg_._1208

5. butyryl-[acyl-carrier protein]:malonyl-[acyl-carrier-protein] C-acyltransferase (decarboxylating), EC 2.3.1.179, 2.3.1.180, 2.3.1.41
   Butyryl-ACP + Malonyl-acyl-carrierprotein- => CO2 + 3-Oxohexanoyl-[acp] + ACP  (cytosol)
   Genes: 575599_._3_._peg_._1206 and 575599_._3_._peg_._1210

6. acetyl-CoA:[acyl-carrier-protein] S-acetyltransferase, EC 2.3.1.179, 2.3.1.180, 2.3.1.38
   Acetyl-CoA + ACP <=> CoA + Acetyl-ACP  (cytosol)
   Genes: 575599_._3_._peg_._1206 and 575599_._3_._peg_._1210

7. Acyl-[acyl-carrier-protein]:malonyl-[acyl-carrier-protein] C-acyltransferase (decarboxylating), EC 2.3.1.179, 2.3.1.180, 2.3.1.41
   Malonyl-acyl-carrierprotein- + Acetyl-ACP => CO2 + Acetoacetyl-ACP + ACP  (cytosol)
   Genes: 575599_._3_._peg_._1206 and 575599_._3_._peg_._1210

8. hexanoyl-[acyl-carrier protein]:malonyl-[acyl-carrier-protein] C-acyltransferase (decarboxylating), EC 2.3.1.179, 2.3.1.180, 2.3.1.41
   H+ + Hexanoyl-ACP + Malonyl-acyl-carrierprotein- => CO2 + 3-oxooctanoyl-acp + ACP  (cytosol)
   Genes: 575599_._3_._peg_._1206 and 575599_._3_._peg_._1210

9. Decanoyl-[acyl-carrier protein]:malonyl-[acyl-carrier-protein] C-acyltransferase (decarboxylating), EC 2.3.1.179, 2.3.1.180, 2.3.1.41
   Decanoyl-ACP + Malonyl-acyl-carrierprotein- => CO2 + 3-oxododecanoyl-acp + ACP  (cytosol)
   Genes: 575599_._3_._peg_._1206 and 575599_._3_._peg_._1210

10. Tetradecanoyl-[acyl-carrier protein]:malonyl-[acyl-carrier-protein] C-acyltransferase (decarboxylating), EC 2.3.1.179, 2.3.1.180, 2.3.1.41
   Myristoyl-ACP + Malonyl-acyl-carrierprotein- => CO2 + 3-oxohexadecanoyl-acp + ACP  (cytosol)
   Genes: 575599_._3_._peg_._1206 and 575599_._3_._peg_._1210

11. Octanoyl-[acyl-carrier protein]:malonyl-[acyl-carrier-protein] C-acyltransferase (decarboxylating), EC 2.3.1.179, 2.3.1.180, 2.3.1.41
   Octanoyl-ACP + Malonyl-acyl-carrierprotein- => CO2 + 3-oxodecanoyl-acp + ACP  (cytosol)
   Genes: 575599_._3_._peg_._1206 and 575599_._3_._peg_._1210

12. Decanoyl-[acyl-carrier protein]:malonyl-CoA C-acyltransferase(decarboxylating, oxoacyl- and enoyl-reducing), EC 1.3.1.9, 2.3.1.86
   NADH + 2 H+ + (2E)-Decenoyl-[acp] => NAD + Decanoyl-ACP  (cytosol)
   Genes: 575599_._3_._peg_._1200

13. Butyryl-[acyl-carrier protein]:malonyl-CoA C-acyltransferase(decarboxylating, oxoacyl- and enoyl-reducing), EC 1.3.1.9, 2.3.1.86
   NADH + 2 H+ + But-2-enoyl-[acyl-carrier protein] => NAD + Butyryl-ACP  (cytosol)
   Genes: 575599_._3_._peg_._1200

14. rxn07579, EC 1.3.1.-, 1.3.1.9
   NADH + H+ + (2E)-Octadecenoyl-[acp] <=> NAD + Stearoyl-[acyl-carrier protein]  (cytosol)
   Genes: 575599_._3_._peg_._1200

15. Octanoyl-[acyl-carrier protein]:malonyl-CoA C-acyltransferase(decarboxylating, oxoacyl- and enoyl-reducing), EC 1.3.1.9, 2.3.1.86
   NADH + H+ + (2E)-Octenoyl-[acp] => NAD + Octanoyl-ACP  (cytosol)
   Genes: 575599_._3_._peg_._1200

16. Hexadecanoyl-[acyl-carrier protein]:malonyl-CoA C-acyltransferase(decarboxylating, oxoacyl- and enoyl-reducing), EC 1.3.1.9, 2.3.1.86
   NADH + H+ + (2E)-Hexadecenoyl-[acp] => NAD + hexadecanoyl-acp  (cytosol)
   Genes: 575599_._3_._peg_._1200

17. Tetradecanoyl-[acyl-carrier protein]:malonyl-CoA C-acyltransferase(decarboxylating, oxoacyl- and enoyl-reducing), EC 1.3.1.9, 2.3.1.86
   NADH + 2 H+ + (2E)-Tetradecenoyl-[acp] => NAD + Myristoyl-ACP  (cytosol)
   Genes: 575599_._3_._peg_._1200

18. Hexanoyl-[acyl-carrier protein]:malonyl-CoA C-acyltransferase(decarboxylating, oxoacyl- and enoyl-reducing), EC 1.3.1.9, 2.3.1.86
   NADH + H+ + (2E)-Hexenoyl-[acp] => NAD + Hexanoyl-ACP  (cytosol)
   Genes: 575599_._3_._peg_._1200

Genes: 575599_._3_._peg_._1206, 575599_._3_._peg_._1210, 575599_._3_._peg_._1200, 575599_._3_._peg_._1208